AGORA2 Streptococcus thermophilus JIM 8232: Galactose metabolism
Organism: Streptococcus thermophilus JIM 8232
8 reactions and 13 genes.

reaction | equation | compartment | EC | gene rule | PMID
DDPGALA: 2-dehydro-3-deoxy-6-phosphogalactonate aldolase | 2-Dehydro-3-deoxy-D-galactonate 6-phosphate <=> Glyceraldehyde 3-phosphate + Pyruvate | cytosol | 4.1.2.21 | folB [WP_002953384.1] or STH8232_RS07610 | -
KLGH: 3-Ketolactose galactohydrolase | 3-Ketolactose + H2O <=> 3-Keto-beta-D-galactose + beta D-glucose | cytosol | - | STH8232_RS06990 or H0506_RS06345 [WP_011226267.1] | -
LACZ: b-galactosidase | H2O + Lactose => D-Galactose + D-glucose | cytosol | 3.2.1.23 | (H0506_RS06345 [WP_011226267.1] or STH8232_RS06990) or (STH8232_RS06990 or H0506_RS06345 [WP_011226267.1]) | -
GALK: Galactokinase | ATP + D-Galactose => ADP + D-galactopyranose 1-phosphate + H+ | cytosol | 2.7.1.6 | WP_014621783.1 or STH8232_RS07015 | -
GALT: Galactose-1-Phosphate Uridylyltransferase | D-galactopyranose 1-phosphate + H+ + UTP <=> Diphosphate + UDP-D-galactose(2-) | cytosol | 2.7.7.10, 2.7.7.64 | STH8232_RS07010 or WP_014621782.1 | -
UDPG4E: UDPglucose 4-Epimerase | UDPglucose <=> UDP-D-galactose(2-) | cytosol | 5.1.3.2 | STH8232_RS07005 or WP_014621668.1 or STH8232_RS05855 | -
UGLT: UDPglucose-Hexose-1-Phosphate Uridylyltransferase | D-galactopyranose 1-phosphate + UDPglucose <=> D-Glucose 1-phosphate + UDP-D-galactose(2-) | cytosol | 2.7.7.12 | - | -
GALU: UTP-Glucose-1-Phosphate Uridylyltransferase | D-Glucose 1-phosphate + H+ + UTP <=> Diphosphate + UDPglucose | cytosol | 2.7.7.9 | STH8232_RS09075 or WP_014621993.1 | -